One subsystem of 2023-04-19_First_EC_model (eljungqvist/eciGEL), a genome-scale metabolic model of an organism or community that the file does not name: 5 reactions and 4 genes.
The model file names no subsystems; reactions are grouped by the subsystem or pathway that their identifiers have in BiGG, VMH, KEGG or MetaCyc, so a group may be only a fragment of its pathway.

- ATP + D-Glucose → ADP + H+ + D-Glucose 6-phosphate in the cytosol. ATP:D-glucose 6-phosphotransferase (EC 2.7.1.1, 2.7.1.2), encoded by G_IB49_04020 [IB49_04020].
- H2O + 1D-myo-Inositol 3-phosphate → Orthophosphate + myo-Inositol in the cytosol. 1D-myo-inositol 3-phosphate phosphohydrolase (EC 3.1.3.25), encoded by G_IB49_15620 [IB49_15620].
- NAD+ + myo-Inositol → NADH + H+ + 2,4,6/3,5-Pentahydroxycyclohexanone in the cytosol. myo-Inositol:NAD+ 2-oxidoreductase (EC 1.1.1.18), encoded by G_IB49_02295 [IB49_02295].
- NADH + H+ + 2,4,6/3,5-Pentahydroxycyclohexanone → NAD+ + myo-Inositol in the cytosol. myo-Inositol:NAD+ 2-oxidoreductase (reversible) (EC 1.1.1.18), encoded by G_IB49_02295 [IB49_02295].
- dTDP-glucose → H2O + dTDP-4-oxo-6-deoxy-D-glucose in the cytosol. dTDPglucose 4,6-hydro-lyase (EC 4.2.1.46), encoded by G_IB49_09140 [IB49_09140].

Subsystem: Streptomycin biosynthesis